A KEGG organism pathway
Organism: Bacillus sp. OxB-1 (Prokaryotes > Bacteria > Bacilli > Bacillus)
Projected from a reference pathway through KEGG orthologs, so not all of it need apply to this organism.

[Reaction sequence 1]
1. Sulfate => Adenylyl sulfate. ATP + Sulfate <=> Diphosphate + Adenylyl sulfate (R00529, EC 2.7.7.4). Catalysed by sulfate adenylyltransferase: OXB_0389, OXB_3549.
2. Adenylyl sulfate => 3'-Phosphoadenylyl sulfate. ATP + Adenylyl sulfate <=> ADP + 3'-Phosphoadenylyl sulfate (R00509, EC 2.7.1.25). Catalysed by adenylylsulfate kinase: OXB_3548.
3. 3'-Phosphoadenylyl sulfate => Sulfite. Thioredoxin + 3'-Phosphoadenylyl sulfate <=> Thioredoxin disulfide + Sulfite + Adenosine 3',5'-bisphosphate (R02021, EC 1.8.4.8). Catalysed by phosphoadenosine phosphosulfate reductase: OXB_3550.
4. Sulfite => Hydrogen sulfide. Hydrogen sulfide + 3 NADP+ + 3 H2O <=> Sulfite + 3 NADPH + 3 H+ (R00858, EC 1.8.1.2). Catalysed by sulfite reductase (NADPH) flavoprotein alpha-component: OXB_3538; sulfite reductase (NADPH) hemoprotein beta-component: OXB_3539.

[Further reactions]
  Hydrogen sulfide => L-Cysteine. O-Acetyl-L-serine + Hydrogen sulfide <=> L-Cysteine + Acetate (R00897, EC 2.5.1.47). Catalysed by cysteine synthase: OXB_0543, OXB_1046.

[Other genes on the map]
  OXB_2424: thiosulfate dehydrogenase (quinone) large subunit [K16937; EC 1.8.5.2]

Name of this pathway: Sulfur cycle - Bacillus sp. OxB-1
KEGG pathway baco01320
Class: Pathway map

[Modules complete in this genome]
  Cysteine biosynthesis, serine => cysteine (M00021)
  Assimilatory sulfate reduction, sulfate => H2S (M00176)
